One subsystem of modelPP_galactosidase (edkerk/pcSecYeastSpecies), a genome-scale metabolic model of Komagataella phaffii GS115: 5 reactions.
The model file names no subsystems; reactions are grouped by the subsystem or pathway that their identifiers have in BiGG, VMH, KEGG or MetaCyc, so a group may be only a fragment of its pathway.

1. 3-(4-hydroxyphenyl-)lactate formation, EC 1.1.1.222, 1.1.1.237
   H+ + NADH + 3-(4-Hydroxyphenyl)pyruvate => NAD+ + 3-(4-Hydroxyphenyl)lactate  (mitochondrion)

2. 4-hydroxycinnamate formation, EC 4.2.1.-
   3-(4-Hydroxyphenyl)lactate => H2O + trans-4-Hydroxycinnamate  (mitochondrion)

3. p-coumaroyl-CoA formation, EC 6.2.1.12
   ATP + CoA + trans-4-Hydroxycinnamate => Diphosphate + AMP + p-coumaroyl-CoA  (mitochondrion)

4. 4-hydroxybenzoyl-CoA formation
   H2O + NAD+ + CoA + p-coumaroyl-CoA => H+ + NADH + Acetyl-CoA + 4-hydroxybenzoyl-CoA  (mitochondrion)

5. 4-hydroxybenzoate formation, EC 3.1.2.23
   H2O + 4-hydroxybenzoyl-CoA => H+ + CoA + 4-Hydroxybenzoate  (mitochondrion)

Subsystem: Ubiquinone Biosynthesis